Steroid hormone biosynthesis in an organism or community that the file does not name
Subsystem of 166488Maize_C4GEM_vs1.0 (rtsantos3/RiceMM), a genome-scale metabolic model of an organism or community that the file does not name. It holds 6 reactions.
The model file names no subsystems; reactions are grouped by the subsystem or pathway that their identifiers have in BiGG, VMH, KEGG or MetaCyc, so a group may be only a fragment of its pathway.

1. short-chain dehydrogenase/reductase (SDR) family protein
   Cortisol + NAD+ => Cortisone + NADH + H+_c  (cytosol )

2. omega-3 fatty acid desaturase, chloroplast (FAD7) (FADD)
   19-Oxoandrost-4-ene-3,17-dione + H+_c + Oxygen_c + NADPH => Estrone + Formate + NADP+ + H2O_c  (cytosol )

3. omega-3 fatty acid desaturase, chloroplast (FAD7) (FADD)
   3beta-Hydroxyandrost-5-en-17-one + H+_c + Oxygen_c + NADPH => 16alpha-Hydroxydehydroepiandrosterone + NADP+ + H2O_c  (cytosol )

4. omega-3 fatty acid desaturase, chloroplast (FAD7) (FADD)
   19-Oxotestosterone => Estradiol-17beta + Formate  (cytosol )

5. short-chain dehydrogenase/reductase (SDR) family protein
   Corticosterone + NAD+ => 11-Dehydrocorticosterone + NADH + H+_c  (cytosol )

6. protein arginine N-methyltransferase family protein
   2-Hydroxyestradiol-17beta + S-Adenosyl-L-methionine => 2-Methoxyestradiol-17beta + S-Adenosyl-L-homocysteine  (cytosol )